KBase model GCF_000009865.1: beta-Alanine metabolism
Organism: Staphylococcus haemolyticus JCSC1435
4 reactions and 4 genes.
The model file names no subsystems; reactions are grouped by the subsystem or pathway that their identifiers have in BiGG, VMH, KEGG or MetaCyc, so a group may be only a fragment of its pathway.

- L-Aspartate + H+ => CO2 + beta-Alanine in the cytosol. L-aspartate 1-carboxy-lyase (beta-alanine-forming) (EC 4.1.1.11, 4.1.1.15), encoded by SH_RS00835.
- NADH + 2 H+ + beta-Alanine <=> H2O + NAD + 3-Aminopropanal in the cytosol. 3-aminopropanal:NAD+ oxidoreductase (EC 1.2.1.-, 1.2.1.19, 1.2.1.3), encoded by SH_RS04895 and SH_RS04315.
- NH3 + H2O2 + 3-Aminopropanal => H2O + O2 + 1,3-Propanediamine in the cytosol. primary-amine oxidase (EC 1.4.3.21, 1.4.3.22, 1.4.3.6), no gene assigned.
- ATP + beta-Alanine + Pantoate => PPi + AMP + 2 H+ + PAN in the cytosol. (R)-Pantoate:beta-alanine ligase (AMP-forming) (EC 6.3.2.1), encoded by SH_RS00830.